A KEGG organism pathway
Organism: Bifidobacterium canis SY61
Projected from a reference pathway through KEGG orthologs, so not all of it need apply to this organism.
Only part of this genome's gene assignments is listed here.

[Reactions]
* Succinate <=> Succinyl-CoA. ATP + Succinate + CoA <=> ADP + Orthophosphate + Succinyl-CoA (R00405, EC 6.2.1.5). Catalysed by succinyl-CoA synthetase alpha subunit: sucD (BCSY61_00790); succinyl-CoA synthetase beta subunit: sucC (BCSY61_00780).
* 3-Phospho-D-glyceroyl phosphate <=> D-Glyceraldehyde 3-phosphate. D-Glyceraldehyde 3-phosphate + Orthophosphate + NAD+ <=> 3-Phospho-D-glyceroyl phosphate + NADH + H+ (R01061, EC 1.2.1.12). Catalysed by glyceraldehyde 3-phosphate dehydrogenase (phosphorylating): gap (BCSY61_14290).
* D-Glyceraldehyde 3-phosphate <=> Glycerone phosphate (R01015, EC 5.3.1.1). Catalysed by triosephosphate isomerase (TIM): tpiA (BCSY61_00480).
* D-Ribose 5-phosphate <=> D-Ribulose 5-phosphate (R01056, EC 5.3.1.6). Catalysed by ribose 5-phosphate isomerase A: rpiA (BCSY61_04590).
* alpha-D-Glucose => alpha-D-Glucose 6-phosphate. Polyphosphate + alpha-D-Glucose <=> Polyphosphate + alpha-D-Glucose 6-phosphate (R02189, EC 2.7.1.63). Catalysed by polyphosphate glucokinase: BCSY61_01980.
* Phosphoenolpyruvate => Pyruvate. ATP + Pyruvate <=> ADP + Phosphoenolpyruvate (R00200, EC 2.7.1.40). Catalysed by pyruvate kinase: pyk (BCSY61_16250).
* L-Serine => Ammonia + Pyruvate. L-Serine <=> Pyruvate + Ammonia (R00220, EC 4.3.1.19). Catalysed by threonine dehydratase: ilvA (BCSY61_09640).

The pathway described above: Carbon metabolism - Bifidobacterium canis SY61
KEGG pathway bfca01200
Class: Pathway map
